AGORA2 Bacillus cereus HuA3 9: Phenylpropanoid biosynthesis
Organism: Bacillus cereus HuA3 9
4 reactions and 2 genes.

1. Coniferyl aldehyde:NADP oxidoreductase (CALDHOR)
   Coniferaldehyde + H2O + NADP+ <-> Ferulate + 2 H+ + NADPH  (cytosol)
   Genes: IGA_RS18320 or WP_002015353.1

2. Coniferyl aldehyde:NAD oxidoreductase (CALDOR)
   Coniferaldehyde + H2O + NAD+ <-> Ferulate + 2 H+ + NADH  (cytosol)
   Genes: WP_002015353.1 or IGA_RS18320

3. sinapoyl aldehyde:NADP oxidoreductase (SALDOR)
   H2O + NADP+ + Sinapaldehyde <-> 2 H+ + NADPH + Sinapate  (cytosol)
   Genes: WP_002015353.1 or IGA_RS18320

4. sinapoyl aldehyde:NAD oxidoreductase (SPLALDOR)
   H2O + NAD+ + Sinapaldehyde <-> 2 H+ + NADH + Sinapate  (cytosol)
   Genes: IGA_RS18320 or WP_002015353.1